Co-factor metabolism in an organism or community that the file does not name
Subsystem of Model Exported from COBRA Toolbox (CarolinSchulte/bacteroid-metabolism), a genome-scale metabolic model of an organism or community that the file does not name. It holds 4 reactions and 4 genes.

- NADP + 5-10-Methylenetetrahydrofolate <=> NADPH + 5-10-Methenyltetrahydrofolate in the cytosol_0. 5-10-methylenetetrahydrofolate oxidoreductase (EC 1.5.1.5), encoded by RL_RS03895. FolD detected in bacteroid proteome
- H2O + 5-10-Methenyltetrahydrofolate <=> H+ + 10-Formyltetrahydrofolate in the cytosol_0. 5,10-Methenyltetrahydrofolate 5-hydrolase(decyclizing) (EC 3.5.4.9), encoded by RL_RS03895. Detected in bacteroid proteome
- H2O + 10-Formyltetrahydrofolate => Formate + H+ + Tetrahydrofolate in the cytosol_0. 10-Formyltetrahydrofolate amidohydrolase (EC 3.5.1.10), encoded by RL_RS01225 and RL_RS32550.
- ATP + Formate + Tetrahydrofolate <=> ADP + Phosphate + 10-Formyltetrahydrofolate in the cytosol_0. Formate:tetrahydrofolate ligase (ADP-forming) (EC 6.3.4.3), encoded by RL_RS18150.

Genes: RL_RS03895, RL_RS01225, RL_RS32550, RL_RS18150